457389.0 (lanl/friendlyNets): Amino sugar and nucleotide sugar metabolism
Organism: Bacteroides sp. 3_1_13
13 reactions and 19 genes.
The model file names no subsystems; reactions are grouped by the subsystem or pathway that their identifiers have in BiGG, VMH, KEGG or MetaCyc, so a group may be only a fragment of its pathway.

1. N-Acetylneuraminate pyruvate-lyase (N-acetyl-D-mannosamine-forming) (rxn01322_c0), EC 2.7.1.59, 4.1.3.3, 4.2.1.66
   Neu5Ac ⇌ N-Acetyl-D-mannosamine + Pyruvate  (cytosol)
   Genes: WP_049702454.1

2. N-acetyl-D-glucosamine 2-epimerase (rxn00897_c0), EC 2.7.1.59, 5.1.3.8
   N-Acetyl-D-glucosamine ⇌ N-Acetyl-D-mannosamine  (cytosol)
   Genes: WP_049702990.1 or WP_049702978.1

3. N-acetylmuramate 6-phosphate hydro-lyase (N-acetyl-D-glucosamine 6-phosphate forming) (rxn08044_c0), EC 4.2.1.126
   MurNAc 6-phosphate + H2O ⇌ D-Lactate + H+ + N-Acetyl-D-glucosamine 6-phosphate  (cytosol)
   Genes: WP_049701728.1

4. N-Acetyl-D-glucosamine-6-phosphate amidohydrolase (rxn01484_c0), EC 3.5.1.25
   N-Acetyl-D-glucosamine 6-phosphate + H2O ⇌ Acetate + D-Glucosamine phosphate  (cytosol)
   Genes: WP_009039517.1 or WP_008024320.1 or WP_049702669.1

5. D-glucosamine-6-phosphate aminohydrolase (ketol isomerizing) (rxn00552_c0), EC 3.5.99.6
   H2O + D-Glucosamine phosphate → NH3 + D-fructose-6-phosphate  (cytosol)
   Genes: WP_004301540.1 or WP_049701708.1 or WP_008643310.1

6. D-Glucosamine 1-phosphate 1,6-phosphomutase (rxn01485_c0), EC 5.4.2.10
   D-Glucosamine1-phosphate ⇌ D-Glucosamine phosphate  (cytosol)
   Genes: WP_049701841.1

7. N-Acetyl-D-glucosamine 1-phosphate 1,6-phosphomutase (rxn01505_c0), EC 5.4.2.3
   N-Acetyl-D-glucosamine 6-phosphate → N-Acetyl-D-glucosamine1-phosphate  (cytosol)

8. UTP:N-acetyl-alpha-D-glucosamine-1-phosphate uridylyltransferase (rxn00293_c0), EC 2.7.7.23
   UTP + N-Acetyl-D-glucosamine1-phosphate → PPi + UDP-N-acetylglucosamine  (cytosol)

9. UDP-N-acetyl-D-glucosamine 2-epimerase (rxn00292_c0), EC 3.2.1.183, 5.1.3.14
   H2O + UDP-N-acetylglucosamine → UDP + N-Acetyl-D-mannosamine  (cytosol)
   Genes: WP_004311581.1

10. UDP-N-acetyl-D-glucosamine 2-epimerase (rxn00297_c0), EC 5.1.3.14
   UDP-N-acetylglucosamine ⇌ UDP-N-acetyl-D-mannosamine  (cytosol)
   Genes: WP_004311581.1

11. Phosphoenolpyruvate:UDP-N-acetyl-D-glucosamine 1-carboxyvinyl-transferase (rxn00461_c0), EC 2.5.1.7
   UDP-N-acetylglucosamine + Phosphoenolpyruvate → Phosphate + UDP-N-acetylglucosamine enolpyruvate  (cytosol)
   Genes: WP_008641268.1

12. UDP-N-acetylmuramate:NADP+ oxidoreductase (rxn02285_c0), EC 1.1.1.158, 1.3.1.98
   NADP + UDP-MurNAc ⇌ UDP-N-acetylglucosamine enolpyruvate + NADPH + H+  (cytosol)
   Genes: WP_049702514.1 or WP_049703008.1

13. chitobiose N-acetylglucosaminohydrolase (rxn00016_c0), EC 3.2.1.52
   Chitobiose + H2O → 2 N-Acetyl-D-glucosamine  (cytosol)
   Genes: WP_053095317.1 or WP_217510336.1 or WP_049701096.1 or WP_049701549.1

Genes: WP_049702454.1, WP_004311581.1, WP_009039517.1, WP_008024320.1, WP_049702669.1, WP_049701728.1, WP_004301540.1, WP_049701708.1, WP_008643310.1, WP_049702514.1, WP_049703008.1, WP_008641268.1, WP_053095317.1, WP_217510336.1, WP_049701096.1, WP_049701549.1, WP_049702990.1, WP_049702978.1, WP_049701841.1